Purine metabolism in an organism or community that the file does not name
Subsystem of FSW8-bin-1 (celawson87/reverseEcology), a genome-scale metabolic model of an organism or community that the file does not name. It holds 40 reactions and 27 genes.
The model file names no subsystems; reactions are grouped by the subsystem or pathway that their identifiers have in BiGG, VMH, KEGG or MetaCyc, so a group may be only a fragment of its pathway.

- ATP + AMP + H+ <=> 2 ADP in the cytosol. ATP:AMP phosphotransferase (EC 2.7.4.3), encoded by FSW8-bin-1_CDS_2373.
- H+ + 5'-Phosphoribosyl-4-carboxy-5-aminoimidazole => CO2 + AIR in the cytosol. 1-(5-Phospho-D-ribosyl)-5-amino-4-imidazolecarboxylate carboxy-lyase (EC 4.1.1.21), encoded by (FSW8-bin-1_CDS_1761 and FSW8-bin-1_CDS_1760) or FSW8-bin-1_CDS_1760 or FSW8-bin-1_CDS_1761.
- ATP + 5'-Phosphoribosylformylglycinamidine <=> ADP + Phosphate + H+ + AIR in the cytosol. 2 Formamido N1 5 phosphoribosylacetamidine cyclo ligase ADP forming (EC 6.3.3.1), encoded by FSW8-bin-1_CDS_2187 or FSW8-bin-1_CDS_2187.
- H2O + Adenosine <=> D-Ribose + Adenine in the cytosol. Adenosine ribohydrolase (EC 3.2.2.1, 3.2.2.7, 3.2.2.8), encoded by FSW8-bin-1_CDS_1933.
- Phosphate + Adenosine <=> Adenine + Ribose 1-phosphate in the cytosol. Adenosine phosphate alpha D ribosyltransferase (EC 2.4.2.1), encoded by FSW8-bin-1_CDS_2451.
- Phosphate + Deoxyadenosine <=> Adenine + deoxyribose-1-phosphate in the cytosol. Deoxyadenosine:orthophosphate ribosyltransferase (EC 2.4.2.1), encoded by FSW8-bin-1_CDS_2451.
- Phosphate + Deoxyguanosine <=> Guanine + deoxyribose-1-phosphate in the cytosol. Deoxyguanosine:orthophosphate ribosyltransferase (EC 2.4.2.1, 2.4.2.4), encoded by FSW8-bin-1_CDS_2451.
- Phosphate + Guanosine <=> Guanine + Ribose 1-phosphate in the cytosol. guanosine phosphate alpha D ribosyltransferase (EC 2.4.2.1, 2.4.2.15), encoded by FSW8-bin-1_CDS_2451.
- PRPP + Guanine => PPi + H+ + GMP in the cytosol. GMP diphosphate 5 phospho alpha D ribosyltransferase (EC 2.4.2.22, 2.4.2.7, 2.4.2.8), encoded by FSW8-bin-1_CDS_2128.
- NADPH + 2 H+ + GMP => NADP + NH3 + IMP in the cytosol. inosine 5 phosphate NADP oxidoreductase aminating (EC 1.6.6.8, 1.7.1.7), encoded by FSW8-bin-1_CDS_2297.
- GTP + L-Aspartate + IMP => Phosphate + GDP + 2 H+ + Adenylosuccinate in the cytosol. IMP:L-aspartate ligase (GDP-forming) (EC 6.3.4.4), encoded by FSW8-bin-1_CDS_2197.
- Adenylosuccinate <=> AMP + Fumarate in the cytosol. N6 1 2 dicarboxyethylAMP AMP lyase fumarate forming (EC 4.3.2.2), encoded by FSW8-bin-1_CDS_2195 or FSW8-bin-1_CDS_2195.
- SAICAR <=> H+ + Fumarate + AICAR in the cytosol. 1 5 Phosphoribosyl 5 amino 4 N succinocarboxamide imidazole AMP lyase (EC 4.3.2.2), encoded by FSW8-bin-1_CDS_2195 or FSW8-bin-1_CDS_2195.
- 10-Formyltetrahydrofolate + AICAR <=> Tetrahydrofolate + FAICAR in the cytosol. 10 Formyltetrahydrofolate 5 phosphoribosyl 5 amino 4 imidazolecarboxamide formyltransferase (EC 2.1.2.3), encoded by FSW8-bin-1_CDS_2088 and FSW8-bin-1_CDS_2088.
- 10-Formyltetrahydrofolate + GAR <=> H+ + Tetrahydrofolate + N-Formyl-GAR in the cytosol. 10 Formyltetrahydrofolate 5 phosphoribosylglycinamide formyltransferase (EC 2.1.2.2), encoded by FSW8-bin-1_CDS_2089 or FSW8-bin-1_CDS_2089.
- H2O + ATP + L-Glutamine + N-Formyl-GAR => ADP + Phosphate + L-Glutamate + H+ + 5'-Phosphoribosylformylglycinamidine in the cytosol. 5 Phosphoribosylformylglycinamide L glutamine amido ligase ADP forming (EC 6.3.5.3), encoded by FSW8-bin-1_CDS_2190 and FSW8-bin-1_CDS_2192.
- H2O + IMP <=> FAICAR in the cytosol. IMP 1,2-hydrolase (decyclizing) (EC 2.1.2.3, 3.5.4.10), encoded by FSW8-bin-1_CDS_2088 and FSW8-bin-1_CDS_2088.
- ATP + H+ + GMP <=> ADP + GDP in the cytosol. ATP GMP phosphotransferase (EC 2.7.4.8), encoded by FSW8-bin-1_CDS_2844 or FSW8-bin-1_CDS_2844.
- H2O + H+ + Guanine => NH3 + XAN in the cytosol. Guanine aminohydrolase (EC 3.5.4.3), encoded by FSW8-bin-1_CDS_2453.
- PRPP + XAN => PPi + H+ + XMP in the cytosol. XMP:pyrophosphate phosphoribosyltransferase (EC 2.4.2.22, 2.4.2.8), encoded by FSW8-bin-1_CDS_2128.
- Phosphate + Xanthosine <=> XAN + Ribose 1-phosphate in the cytosol. Xanthosine:orthophosphate ribosyltransferase (EC 2.4.2.-, 2.4.2.1), encoded by FSW8-bin-1_CDS_2451.
- Phosphate + Inosine <=> HYXN + Ribose 1-phosphate in the cytosol. inosine phosphate alpha D ribosyltransferase (EC 2.4.2.1, 2.4.2.15), encoded by FSW8-bin-1_CDS_2451.
- PRPP + HYXN => PPi + H+ + IMP in the cytosol. IMP diphosphate phospho D ribosyltransferase (EC 2.4.2.8), encoded by FSW8-bin-1_CDS_2128.
- Phosphate + Deoxyinosine <=> HYXN + deoxyribose-1-phosphate in the cytosol. Deoxyinosine:orthophosphate ribosyltransferase (EC 2.4.2.1, 2.4.2.4), encoded by FSW8-bin-1_CDS_2451.
- H2O + L-Glutamine + PRPP => PPi + L-Glutamate + H+ + 5-Phosphoribosylamine in the cytosol. 5 phosphoribosylamine diphosphate phospho alpha D ribosyltransferase glutamate amidating (EC 2.4.2.14), encoded by FSW8-bin-1_CDS_2188 or FSW8-bin-1_CDS_1548.
- ATP + Glycine + 5-Phosphoribosylamine => ADP + Phosphate + H+ + GAR in the cytosol. 5-Phospho-D-ribosylamine:glycine ligase (ADP-forming) (EC 6.3.4.13), encoded by FSW8-bin-1_CDS_2196.
- ATP + GDP <=> ADP + GTP in the cytosol. ATP GDP phosphotransferase (EC 2.7.4.6), encoded by FSW8-bin-1_CDS_1716.
- ATP + H+ + dGMP <=> ADP + dGDP in the cytosol. ATP:(d)GMP phosphotransferase (EC 2.7.4.12, 2.7.4.8), encoded by FSW8-bin-1_CDS_2844 or FSW8-bin-1_CDS_2844.
- ATP + dGDP <=> ADP + dGTP in the cytosol. ATP dGDP phosphotransferase (EC 2.7.4.6), encoded by FSW8-bin-1_CDS_1716.
- H2O + dGTP <=> Deoxyguanosine + Triphosphate in the cytosol. dGTP triphosphohydrolase (EC 3.1.5.1), encoded by FSW8-bin-1_CDS_2016.
- ATP + L-Aspartate + 5'-Phosphoribosyl-4-carboxy-5-aminoimidazole => ADP + Phosphate + H+ + SAICAR in the cytosol. 1 5 Phosphoribosyl 5 amino 4 carboxyimidazole L aspartate ligase ADP forming (EC 6.3.2.6), encoded by FSW8-bin-1_CDS_2194 or FSW8-bin-1_CDS_2187.
- ATP + IDP <=> ADP + ITP in the cytosol. ATP IDP phosphotransferase (EC 2.7.4.6), encoded by FSW8-bin-1_CDS_1716.
- ATP + Sulfate <=> PPi + APS in the cytosol. ATP:sulfate adenylyltransferase (EC 2.7.7.4), encoded by FSW8-bin-1_CDS_1950 or FSW8-bin-1_CDS_1951.
- ATP + GTP <=> AMP + 2 H+ + Guanosine 5'-triphosphate,3'-diphosphate in the cytosol. ATP GTP 3 diphosphotransferase (EC 2.7.6.5), encoded by FSW8-bin-1_CDS_1616.
- ATP + H+ + dAMP <=> ADP + dADP in the cytosol. ATP dAMP phosphotransferase (EC 2.7.4.11, 2.7.4.3), encoded by FSW8-bin-1_CDS_2373.
- ATP + dADP <=> ADP + dATP in the cytosol. ATP dADP phosphotransferase (EC 2.7.4.6), encoded by FSW8-bin-1_CDS_1716.
- ATP + Adenosine <=> ADP + AMP + H+ in the cytosol. ATP:adenosine 5'-phosphotransferase (EC 2.7.1.20, 2.7.1.74), encoded by FSW8-bin-1_CDS_1578.
- H2O + 5-Hydroxyisourate => H+ + 5-Hydroxy-2-oxo-4-ureido-2,5-dihydro-1H-imidazole-5-carboxylate in the cytosol. 5-Hydroxyisourate amidohydrolase (EC 3.5.2.17), encoded by FSW8-bin-1_CDS_2838.
- H2O + H+ + Deoxyadenosine => NH3 + Deoxyinosine in the cytosol. Deoxyadenosine aminohydrolase (EC 3.5.4.4), encoded by FSW8-bin-1_CDS_2453.
- H2O + H+ + Adenosine => NH3 + Inosine in the cytosol. Adenosine aminohydrolase (EC 3.5.4.4), encoded by FSW8-bin-1_CDS_2453.

Genes: FSW8-bin-1_CDS_2128, FSW8-bin-1_CDS_2451, FSW8-bin-1_CDS_2195, FSW8-bin-1_CDS_2297, FSW8-bin-1_CDS_2373, FSW8-bin-1_CDS_1761, FSW8-bin-1_CDS_1760, FSW8-bin-1_CDS_1933, FSW8-bin-1_CDS_2188, FSW8-bin-1_CDS_1548, FSW8-bin-1_CDS_1716, FSW8-bin-1_CDS_2197, FSW8-bin-1_CDS_2016, FSW8-bin-1_CDS_2844, FSW8-bin-1_CDS_2194, FSW8-bin-1_CDS_2187, FSW8-bin-1_CDS_2088, FSW8-bin-1_CDS_2196, FSW8-bin-1_CDS_1950, FSW8-bin-1_CDS_1951, FSW8-bin-1_CDS_1616, FSW8-bin-1_CDS_2190, FSW8-bin-1_CDS_2192, FSW8-bin-1_CDS_1578, FSW8-bin-1_CDS_2838, FSW8-bin-1_CDS_2453, FSW8-bin-1_CDS_2089